Gut microbiome atlas model msp_0416: Lipopolysaccharide biosynthesis
Organism: [Bacteroides] sp. CAG:709 (metagenomic species pangenome msp_0416)
10 reactions.
The model file names no subsystems; reactions are grouped by the subsystem or pathway that their identifiers have in BiGG, VMH, KEGG or MetaCyc, so a group may be only a fragment of its pathway.

reaction | equation | compartment | EC | gene rule | PMID
2-Dehydro-3-deoxy-D-octonate-8-phosphate | H2O + Phosphoenolpyruvate + D-Arabinose5-phosphate -> Phosphate + H+ + 3-Deoxy-D-manno-octulosonate8-phosphate | cytosol | 2.5.1.55, 4.1.2.16 | - | -
3-Deoxy-D-manno-octulosonate-8-phosphate 8-phosphohydrolase | H2O + 3-Deoxy-D-manno-octulosonate8-phosphate -> Phosphate + H+ + KDO | cytosol | 3.1.3.45 | - | -
CTP:3-deoxy-D-manno-octulosonate cytidylyltransferase | CTP + KDO -> PPi + CMP-KDO | cytosol | 2.7.7.38 | - | -
(R)-3-Hydroxytetradecanoly-[acyl-carrier-protein]:UDP-N-acetyl- | UDP-N-acetylglucosamine + HMA -> UDP-3-O-(beta-hydroxymyristoyl)-N-acetylglucosamine + ACP | cytosol | 2.3.1.129 | - | -
UDP-3-O-acetylglucosamine deacetylase | H2O + UDP-3-O-(beta-hydroxymyristoyl)-N-acetylglucosamine -> Acetate + UDP-3-O-(beta-hydroxymyristoyl)-D-glucosamine | cytosol | 3.5.1.- | - | -
UDP-3-O-(3-hydroxymyristoyl)glucosamine acyltransferase | UDP-3-O-(beta-hydroxymyristoyl)-D-glucosamine + HMA -> H+ + UDP-2,3-bis(3-hydroxytetradecanoyl)glucosamine + ACP | cytosol | 2.3.1.- | - | -
UDP-2,3-bis(3-hydroxytetradecanoyl)glucosamine diphosphatase | H2O + UDP-2,3-bis(3-hydroxytetradecanoyl)glucosamine -> UMP + Lipid X | cytosol | 3.6.1.- | - | -
UDP-2,3-bis(3-hydroxytetradecanoyl)-beta-D-glucosamine:2,3-bis-(3- | UDP-2,3-bis(3-hydroxytetradecanoyl)glucosamine + Lipid X <-> UDP + Lipid A disaccharide | cytosol | 2.4.1.182 | - | -
ATP:2,3,2',3'-tetrakis(3-hydroxytetradecanoyl)-D-glucosaminyl-beta- | ATP + Lipid A disaccharide -> ADP + Lipid IV(A) | cytosol | 2.7.1.130 | - | -
Endotoxin Synthesis (lauroyl transferase) | kdo2-lipid iva + Dodecanoyl-ACP -> Lauroyl-KDO2-lipid IV(A) + ACP | cytosol | 2.3.1.- | - | -